glycerophospholipid metabolism in an organism or community that the file does not name
Subsystem of Model Exported from COBRA Toolbox (emilpaulitz/PCM), a genome-scale metabolic model of an organism or community that the file does not name. It holds 7 reactions and 1 gene.

- H2O, water [cytosol] + [GP0101] PC(16:0/18:2(9Z,12Z)) [outerChloroplastEnvelopeMembrane] => H+, proton [cytosol] + Choline [cytosol] + [GP1001] PA(16:0/18:2(9Z,12Z)), eukaryotic [outerChloroplastEnvelopeMembrane]. phospholipase D (EC 3.1.4.4), no gene assigned. KEGG R01310.
- H2O, water [cytosol] + [GP0101] PC(18:2(9Z,12Z)/18:2(9Z,12Z)) [outerChloroplastEnvelopeMembrane] => H+, proton [cytosol] + Choline [cytosol] + [GP1001] PA(18:2(9Z,12Z)/18:2(9Z,12Z)) [outerChloroplastEnvelopeMembrane]. phospholipase D (EC 3.1.4.4), no gene assigned. KEGG R01310.
- H2O, water [cytosol] + [GP0101] PC(18:1(9Z)_18:2(9Z,12Z)) [outerChloroplastEnvelopeMembrane] => H+, proton [cytosol] + Choline [cytosol] + [GP1001] PA(18:1(9Z)_18:2(9Z,12Z)) [outerChloroplastEnvelopeMembrane]. phospholipase D (EC 3.1.4.4), no gene assigned. KEGG R01310.
- Nicotinamide adenine dinucleotide - reduced + H+, proton + glycerone phosphate => sn-Glycerol 3-phosphate + Nicotinamide adenine dinucleotide in the chloroplast. sn-Glycerol-3-phosphate:NAD+ 2-oxidoreductase (EC 1.1.1.8), no gene assigned.
- Acyl-CoA + sn-Glycerol 3-phosphate => 2 H+, proton + 1-Acyl-sn-glycerol 3-phosphate + Coenzyme A in the chloroplast. acyl-CoA:sn-glycerol-3-phosphate 1-O-acyltransferase, encoded by ATws_4_1G38870.
- 2 H+, proton + 1-Acyl-sn-glycerol 3-phosphate + Coenzyme A => Acyl-CoA + sn-Glycerol 3-phosphate in the chloroplast. acyl-CoA:sn-glycerol-3-phosphate 1-O-acyltransferase (reversible), encoded by ATws_4_1G38870.
- Adenosine 5-triphosphate + H+, proton + Ethanolamine => Adenosine 5-diphosphate + Ethanolamine phosphate in the chloroplast. ATP:ethanolamine O-phosphotransferase, no gene assigned. Evidence and GPR from Uniprot or BRENDA